Glycine, serine, alanine, and threonine metabolism in Alistipes finegoldii DSM 17242
Subsystem of AGORA 1.03 Alistipes finegoldii DSM 17242, a genome-scale metabolic model of Alistipes finegoldii DSM 17242. It holds 17 reactions and 22 genes.

1. aspartate kinase, irreversible (ASPKi)
   L-aspartate(1-) + ATP => 4-Phospho-L-aspartate + ADP  (cytosol)
   Genes: 679935.3.peg.836

2. aspartate-semialdehyde dehydrogenase (ASAD), EC 1.2.1.11
   L-Aspartate 4-semialdehyde + NADP+ + phosphate <=> 4-Phospho-L-aspartate + H+ + NADPH  (cytosol)
   Genes: 679935.3.peg.830

3. Choline sulfate sulfohydrolase (CHOLSH), EC 3.1.6.6
   Choline sulfate + H2O => Choline + H+ + sulfate  (cytosol)
   Genes: g.27343.CDS.1093 or g.27343.CDS.1293 or g.27343.CDS.3002

4. homoserine dehydrogenase (NADH) (HSDx)
   L-homoserine + NAD+ <=> L-Aspartate 4-semialdehyde + H+ + NADH  (cytosol)
   Genes: 679935.3.peg.3171

5. homoserine dehydrogenase (NADPH) (HSDy), EC 1.1.1.3
   L-homoserine + NADP+ <=> L-Aspartate 4-semialdehyde + H+ + NADPH  (cytosol)
   Genes: 679935.3.peg.3171

6. homoserine kinase (HSK), EC 2.7.1.39
   ATP + L-homoserine => ADP + H+ + O-phosphonato-L-homoserine(2-)  (cytosol)
   Genes: 679935.3.peg.1407

7. Threonine Synthase (THRS), EC 4.2.3.1
   H2O + O-phosphonato-L-homoserine(2-) => phosphate + L-threonine  (cytosol)
   Genes: 679935.3.peg.1406 or 679935.3.peg.2941

8. L-threonine dehydrogenase (THRD), EC 1.1.1.103
   NAD+ + L-threonine => L-2-amino-3-oxobutanoic acid + H+ + NADH  (cytosol)
   Genes: 679935.3.peg.1114

9. glycine C-acetyltransferase (GLYAT), EC 2.3.1.29, 2.3.1.37
   Acetyl-CoA + Glycine <=> L-2-amino-3-oxobutanoic acid + CoA  (cytosol)
   Genes: 679935.3.peg.1160 or 679935.3.peg.1418

10. L-Threonine Deaminase (THRD_L), EC 4.3.1.19
   L-threonine => 2-Oxobutanoate + Ammonium  (cytosol)

11. 3-Phospho-D-glycerateNAD+ 2-oxidoreductase (PGCDr)
   3-Phospho-D-glycerate + NAD+ <=> 3-phosphonatooxypyruvate(3-) + H+ + NADH  (cytosol)
   Genes: 679935.3.peg.2878 or 679935.3.peg.3194

12. Phosphoserine Transaminase (PSERT), EC 2.6.1.52
   3-phosphonatooxypyruvate(3-) + L-glutamate(1-) => 2-Oxoglutarate + O-Phospho-L-serine  (cytosol)
   Genes: 679935.3.peg.3195

13. Phosphoserine Phosphatase (L-Serine) (PSP_L), EC 3.1.3.3
   H2O + O-Phospho-L-serine => phosphate + L-serine  (cytosol)
   Genes: 679935.3.peg.2722

14. Glycine Hydroxymethyltransferase, Reversible (GHMT2r), EC 2.1.2.1
   L-serine + 5,6,7,8-Tetrahydrofolate <=> Glycine + H2O + 5,10-Methylenetetrahydrofolate  (cytosol)
   Genes: 679935.3.peg.2992

15. glycine-cleavage complex (GCCa), EC 1.4.4.2
   Glycine + H+ + Lipoylprotein => S-Aminomethyldihydrolipoylprotein + CO2  (cytosol)
   Genes: g.27343.CDS.1704

16. glycine cleavage complex (GCCb), EC 2.1.2.10
   S-Aminomethyldihydrolipoylprotein + 5,6,7,8-Tetrahydrofolate => Dihydrolipolprotein + 5,10-Methylenetetrahydrofolate + Ammonium  (cytosol)
   Genes: (g.27343.CDS.577 and g.27343.CDS.994) or g.27343.CDS.2623

17. glycine-cleavage complex (GCCc), EC 1.8.1.4
   Dihydrolipolprotein + NAD+ => H+ + Lipoylprotein + NADH  (cytosol)
   Genes: g.27343.CDS.3137 or (g.27343.CDS.577 and g.27343.CDS.1704) or (g.27343.CDS.577 and unknown genes

Genes: 679935.3.peg.830, 679935.3.peg.836, g.27343.CDS.1093, g.27343.CDS.1293, g.27343.CDS.3002, g.27343.CDS.1704, g.27343.CDS.577, g.27343.CDS.994, g.27343.CDS.2623, g.27343.CDS.3137, 679935.3.peg.2992, 679935.3.peg.1160, 679935.3.peg.1418, 679935.3.peg.3171, 679935.3.peg.1407, 679935.3.peg.2878, 679935.3.peg.3194, 679935.3.peg.3195, 679935.3.peg.2722, 679935.3.peg.1114, 679935.3.peg.1406, 679935.3.peg.2941